Pathway: Phenylalanine, tyrosine and tryptophan biosynthesis - Escherichia coli K-12 BW2952
KEGG pathway ebw00400
Organism: Escherichia coli K-12 BW2952 (Prokaryotes > Bacteria > Enterobacteria > Escherichia)
Projected from a reference pathway through KEGG orthologs, so not all of it need apply to this organism.
Class: Metabolism > Amino acid metabolism

[Shikimate pathway, phosphoenolpyruvate + erythrose-4P => chorismate (module M00022, complete in this genome)]
1) Phosphoenolpyruvate + D-Erythrose 4-phosphate => 2-Dehydro-3-deoxy-D-arabino-heptonate 7-phosphate. Phosphoenolpyruvate + D-Erythrose 4-phosphate + H2O <=> 2-Dehydro-3-deoxy-D-arabino-heptonate 7-phosphate + Orthophosphate (R01826, EC 2.5.1.54). Catalysed by 3-deoxy-7-phosphoheptulonate synthase: aroF (BWG_2360), aroG (BWG_0606), aroH (BWG_1518).
2) 2-Dehydro-3-deoxy-D-arabino-heptonate 7-phosphate => 3-Dehydroquinate. 2-Dehydro-3-deoxy-D-arabino-heptonate 7-phosphate <=> 3-Dehydroquinate + Orthophosphate (R03083, EC 4.2.3.4). Catalysed by 3-dehydroquinate synthase: aroB (BWG_3080).
3) 3-Dehydroquinate <=> 3-Dehydroshikimate. 3-Dehydroquinate <=> 3-Dehydroshikimate + H2O (R03084, EC 4.2.1.10). Catalysed by 3-dehydroquinate dehydratase I: aroD (BWG_1507).
4) 3-Dehydroshikimate <=> Shikimate. Shikimate + NADP+ <=> 3-Dehydroshikimate + NADPH + H+ (R02413, EC 1.1.1.25, 1.1.1.282). Catalysed by shikimate dehydrogenase: aroE (BWG_2972); quinate/shikimate dehydrogenase: ydiB (BWG_1506).
5) Shikimate => Shikimate 3-phosphate. ATP + Shikimate <=> ADP + Shikimate 3-phosphate (R02412, EC 2.7.1.71). Catalysed by shikimate kinase: aroL (BWG_0272), aroK (BWG_3081).
6) Shikimate 3-phosphate <=> 5-O-(1-Carboxyvinyl)-3-phosphoshikimate. Phosphoenolpyruvate + Shikimate 3-phosphate <=> Orthophosphate + 5-O-(1-Carboxyvinyl)-3-phosphoshikimate (R03460, EC 2.5.1.19). Catalysed by 3-phosphoshikimate 1-carboxyvinyltransferase: aroA (BWG_0760).
7) 5-O-(1-Carboxyvinyl)-3-phosphoshikimate => Chorismate. 5-O-(1-Carboxyvinyl)-3-phosphoshikimate <=> Chorismate + Orthophosphate (R01714, EC 4.2.3.5). Catalysed by chorismate synthase: aroC (BWG_2103).

[Tryptophan biosynthesis, chorismate => tryptophan (module M00023, complete in this genome)]
1) Chorismate => Anthranilate. Chorismate + Ammonia <=> Anthranilate + Pyruvate + H2O (R00985, EC 4.1.3.27). Catalysed by anthranilate synthase component I: trpE (BWG_1093); anthranilate synthase/phosphoribosyltransferase: trpD (BWG_1092). Alternatively: Chorismate + L-Glutamine <=> Anthranilate + Pyruvate + L-Glutamate (R00986, EC 4.1.3.27). Catalysed by anthranilate synthase component I: trpE; anthranilate synthase/phosphoribosyltransferase: trpD.
2) Anthranilate <=> N-(5-Phospho-D-ribosyl)anthranilate. N-(5-Phospho-D-ribosyl)anthranilate + Diphosphate <=> Anthranilate + 5-Phospho-alpha-D-ribose 1-diphosphate (R01073, EC 2.4.2.18). Catalysed by anthranilate synthase/phosphoribosyltransferase: trpD.
3) N-(5-Phospho-D-ribosyl)anthranilate <=> 1-(2-Carboxyphenylamino)-1-deoxy-D-ribulose 5-phosphate (R03509, EC 5.3.1.24). Catalysed by indole-3-glycerol phosphate synthase / phosphoribosylanthranilate isomerase: trpC (BWG_1091).
4) 1-(2-Carboxyphenylamino)-1-deoxy-D-ribulose 5-phosphate <=> Indoleglycerol phosphate. 1-(2-Carboxyphenylamino)-1-deoxy-D-ribulose 5-phosphate <=> Indoleglycerol phosphate + CO2 + H2O (R03508, EC 4.1.1.48). Catalysed by indole-3-glycerol phosphate synthase / phosphoribosylanthranilate isomerase: trpC.
5) Indoleglycerol phosphate <=> L-Tryptophan. L-Serine + Indoleglycerol phosphate <=> L-Tryptophan + D-Glyceraldehyde 3-phosphate + H2O (R02722, EC 4.2.1.20). Catalysed by tryptophan synthase alpha chain: trpA (BWG_1089); tryptophan synthase beta chain: trpB (BWG_1090), BWG_3745.

[Phenylalanine biosynthesis, chorismate => phenylpyruvate => phenylalanine (module M00024, complete in this genome)]
1) Chorismate <=> Prephenate (R01715, EC 5.4.99.5). Catalysed by chorismate mutase / prephenate dehydratase: pheA (BWG_2358); chorismate mutase / prephenate dehydrogenase: tyrA (BWG_2359).
2) Prephenate => Phenylpyruvate. Prephenate <=> Phenylpyruvate + H2O + CO2 (R01373, EC 4.2.1.51). Catalysed by chorismate mutase / prephenate dehydratase: pheA.
3) Phenylpyruvate <=> L-Phenylalanine. L-Phenylalanine + 2-Oxoglutarate <=> Phenylpyruvate + L-Glutamate (R00694, EC 2.6.1.1, 2.6.1.57, 2.6.1.9). Catalysed by aspartate aminotransferase: aspC (BWG_0780); histidinol-phosphate aminotransferase: hisC (BWG_1812); aromatic-amino-acid transaminase: tyrB (BWG_3767).

[Tyrosine biosynthesis, chorismate => HPP => tyrosine (module M00025, complete in this genome)]
1) Chorismate <=> Prephenate. Reaction R01715 (pheA, tyrA), as in step 1 of module M00024.
2) Prephenate <=> 3-(4-Hydroxyphenyl)pyruvate. Prephenate + NAD+ <=> 3-(4-Hydroxyphenyl)pyruvate + CO2 + NADH + H+ (R01728, EC 1.3.1.12). Catalysed by chorismate mutase / prephenate dehydrogenase: tyrA.
3) 3-(4-Hydroxyphenyl)pyruvate <=> L-Tyrosine. L-Tyrosine + 2-Oxoglutarate <=> 3-(4-Hydroxyphenyl)pyruvate + L-Glutamate (R00734, EC 2.6.1.1, 2.6.1.57, 2.6.1.9). Catalysed by aspartate aminotransferase: aspC; histidinol-phosphate aminotransferase: hisC; aromatic-amino-acid transaminase: tyrB.

[Further reactions]
Prephenate => L-Arogenate. Oxaloacetate + L-Arogenate <=> L-Aspartate + Prephenate (R01731, EC 2.6.1.57). Catalysed by aromatic-amino-acid transaminase: tyrB.
L-Arogenate => L-Phenylalanine. L-Arogenate <=> L-Phenylalanine + H2O + CO2 (R00691, EC 4.2.1.51). Catalysed by chorismate mutase / prephenate dehydratase: pheA.
Shikimate <=> 3-Dehydroshikimate. Shikimate + NAD+ <=> 3-Dehydroshikimate + NADH + H+ (R06847, EC 1.1.1.282). Catalysed by quinate/shikimate dehydrogenase: ydiB.
Indoleglycerol phosphate <=> Indole. Indoleglycerol phosphate <=> Indole + D-Glyceraldehyde 3-phosphate (R02340, EC 4.2.1.20). Catalysed by tryptophan synthase alpha chain: trpA; tryptophan synthase beta chain: trpB, BWG_3745.
Indole => L-Tryptophan. L-Serine + Indole <=> L-Tryptophan + H2O (R00674, EC 4.2.1.20). Catalysed by tryptophan synthase alpha chain: trpA; tryptophan synthase beta chain: trpB, BWG_3745.
Quinate <=> 3-Dehydroquinate. Quinate + NAD+ <=> 3-Dehydroquinate + NADH + H+ (R01872, EC 1.1.1.282). Catalysed by quinate/shikimate dehydrogenase: ydiB.
Quinate <=> 3-Dehydroquinate. Quinate + NADP+ <=> 3-Dehydroquinate + NADPH + H+ (R06846, EC 1.1.1.282). Catalysed by quinate/shikimate dehydrogenase: ydiB.

[Modules complete in this genome]
Shikimate pathway, phosphoenolpyruvate + erythrose-4P => chorismate (M00022)
Tryptophan biosynthesis, chorismate => tryptophan (M00023)
Phenylalanine biosynthesis, chorismate => phenylpyruvate => phenylalanine (M00024)
Tyrosine biosynthesis, chorismate => HPP => tyrosine (M00025)
